One subsystem of iCTH665 (maranasgroup/iCTH669), a genome-scale metabolic model of an organism or community that the file does not name: 4 reactions and 6 genes.
The model file names no subsystems; reactions are grouped by the subsystem or pathway that their identifiers have in BiGG, VMH, KEGG or MetaCyc, so a group may be only a fragment of its pathway.

- MurAcoyl L Ala D gamma Glu L Lys D Ala D Ala diphospho undecaprenol c + UDP N acetylglucosamine c -> Undecaprenyl diphospho N acetylmuramoyl N acetylglucosamine L alanyl gamma D glutamyl L lysyl D alanyl D alanine c + UDP_c + H plus c in the cytosol. UDP-N-acetylglucosamine-N-acetylmuramyl-(pentapeptide)pyrophosphoryl-undecaprenol N-acetylglucosamine transferase (EC 2.4.1.227), encoded by GenBank_UDP__N__acetylglucosamine____N__acetylmuramyl__pentapeptide_pyrophosphoryl__undecaprenol_N__acetylglucosamine_transferase_Clo1313_1244.
- ATP_c + NH3_c + Undecaprenyl diphospho N acetylmuramoyl N acetylglucosamine L alanyl gamma D glutamyl L lysyl D alanyl D alanine c -> ADP_c + H plus c + Phosphate_c + Undecaprenyl diphospho N acetylmuramoyl N acetylglucosamine L alanyl D isoglutaminyl L lysyl D alanyl D alanine c in the cytosol. Glutamine synthetase (uaaGgla) (EC 6.3.5.-, 6.3.1.2), encoded by GenBank_glutamine_synthetase_catalytic_region_Clo1313_1357 or GenBank_glutamine_synthetase,_type_I_Clo1313_2031 or GenBank_glutamine_synthetase_catalytic_region_Clo1313_2038 or GenBank_glutamine_synthetase_catalytic_region_Clo1313_2303.
- ATP_c + L Lysine c + UDP N acetylmuramoyl L alanyl D glutamate c -> ADP_c + H plus c + Phosphate_c + UDP N acetylmuramoyl L alanyl gamma D glutamyl L lysine c in the cytosol. UDP-N-acetylmuramoyl-L-alanyl-D-glutamyl-L-lysine synthetase (gamma-glutamate) (EC 6.3.2.7), no gene assigned.
- ATP_c + Ala Ala c + UDP N acetylmuramoyl L alanyl gamma D glutamyl L lysine c -> ADP_c + H plus c + Phosphate_c + UDPMurAcoyl L Ala D gamma Glu L Lys D Ala D Ala c in the cytosol. UDP-N-acetylmuramoyl-L-alanyl-D-glutamyl-L-lysyl-D-alanyl-D-alanine synthetase (gamma-glutamate) (EC 6.3.2.10), encoded by GenBank_UDP__N__acetylmuramoylalanyl__D__glutamyl__2,6__diaminopimelate/D__alanyl__D__alanyl_ligase_Clo1313_1241.

Genes: GenBank_UDP__N__acetylmuramoylalanyl__D__glutamyl__2,6__diaminopimelate/D__alanyl__D__alanyl_ligase_Clo1313_1241, GenBank_UDP__N__acetylglucosamine____N__acetylmuramyl__pentapeptide_pyrophosphoryl__undecaprenol_N__acetylglucosamine_transferase_Clo1313_1244, GenBank_glutamine_synthetase_catalytic_region_Clo1313_1357, GenBank_glutamine_synthetase,_type_I_Clo1313_2031, GenBank_glutamine_synthetase_catalytic_region_Clo1313_2038, GenBank_glutamine_synthetase_catalytic_region_Clo1313_2303

Subsystem: Peptidoglycan Metabolism